Boundary conditions - nonessential amino acids in Homo sapiens
Subsystem of S1SBMLmodel (Benjamin-Reyes-S/Constraint_Based_Models_statistics-comparison), a genome-scale metabolic model of Homo sapiens. It holds 11 reactions and 14 genes.

1. ARGtiDF L-arginine transport via diffusion (extracellular to cytosol) (ARGtiDF)
   L-Arginine [external] <=> L-Arginine [cytosol]

2. ASPte L-aspartate transport (ASPte)
   L-Aspartate [cytosol] <=> L-Aspartate [external]

3. CYStec L-cysteine transport via diffusion (extracellular to cytosol) (CYStec), EC 2.6.1.1
   L-Cysteine [external] <=> L-Cysteine [cytosol]
   Genes: GOT2

4. GLUt MitoCore L-glutamate transport (GLUt_MitoCore)
   L-Glutamate [cytosol] => L-Glutamate [external]

5. r2525 L glutamine transport (r2525)
   L-Glutamine [cytosol] => L-Glutamine [external]

6. GLYt2r glycine reversible transport via proton symport (GLYt2r)
   H [external] + Glycine [external] <=> H [cytosol] + Glycine [cytosol]
   Genes: (SLC7A8 and SLC3A2) or SLC7A2 or SLC7A5 or SLC36A1 or SLC7A10 or SLC7A1 or SLC43A1 or SLC7A7 or SLC6A18 or SLC7A3 or SLC43A2

7. PROt2r L-proline reversible transport via proton symport (PROt2r)
   H [external] + L-Proline [external] <=> H [cytosol] + L-Proline [cytosol]
   Genes: SLC7A2 or SLC7A8 or SLC7A5 or SLC36A1 or SLC7A1 or SLC43A1 or SLC7A7 or SLC7A3 or SLC43A2

8. r2526 L-serine transport (r2526)
   L-Serine [external] <=> L-Serine [cytosol]
   Genes: (SLC7A8 and SLC3A2) or SLC7A2 or SLC7A5 or SLC36A1 or SLC7A10 or SLC7A1 or SLC43A1 or SLC7A7 or SLC7A3 or SLC43A2

9. TYRt L-tyrosine transport (TYRt)
   L-Tyrosine [external] <=> L-Tyrosine [cytosol]
   Genes: (SLC7A8 and SLC3A2) or SLC7A2 or SLC7A5 or SLC16A10 or SLC36A1 or SLC7A1 or SLC43A1 or SLC7A7 or SLC7A3 or SLC43A2

10. r2532 L-asparagine transport (r2532)
   L-Asparagine [external] <=> L-Asparagine [cytosol]
   Genes: (SLC7A8 and SLC3A2) or SLC7A2 or SLC7A5 or SLC36A1 or SLC7A1 or SLC43A1 or SLC7A7 or SLC7A3 or SLC43A2

11. ALAt2r L-alanine reversible transport via proton symport (ALAt2r)
   H [external] + L-Alanine [external] <=> H [cytosol] + L-Alanine [cytosol]
   Genes: (SLC7A8 and SLC3A2) or SLC7A2 or SLC7A5 or SLC36A1 or SLC7A10 or SLC7A1 or SLC43A1 or SLC7A7 or SLC7A3 or SLC43A2